Lactobacillus reuteri strain HI24 (Tjmoutinho/Lactobacillus): Starch and sucrose metabolism
Organism: Limosilactobacillus reuteri
6 reactions and 6 genes.
The model file names no subsystems; reactions are grouped by the subsystem or pathway that their identifiers have in BiGG, VMH, KEGG or MetaCyc, so a group may be only a fragment of its pathway.

1. alpha,alpha-Trehalose:orthophosphate beta-D-glucosyltransferase (rxn01966_c), EC 2.4.1.64
   Phosphate + TRHL ⇌ D-Glucose + beta-D-Glucose 1-phosphate  (cytosol)
   Genes: 1598_._264_._peg_._1205 or 1598_._264_._peg_._444 or 1598_._264_._peg_._445

2. Maltose:phosphate 1-beta-D-glucosyltransferase (rxn01132_c), EC 2.4.1.8
   Phosphate + Maltose ⇌ D-Glucose + beta-D-Glucose 1-phosphate  (cytosol)
   Genes: 1598_._264_._peg_._1205 or 1598_._264_._peg_._444 or 1598_._264_._peg_._445

3. Maltodextrin glucosidase (maltotriose) (rxn05746_c), EC 2.4.1.8, 3.2.1.20
   H2O + Amylotriose ⇌ D-Glucose + Maltose  (cytosol)
   Genes: 1598_._264_._peg_._1995

4. maltose glucohydrolase (rxn00022_c), EC 3.2.1.20
   H2O + Maltose → 2 D-Glucose  (cytosol)
   Genes: 1598_._264_._peg_._1995

5. beta-D-Glucose 1-phosphate 1,6-phosphomutase (rxn01967_c), EC 5.4.2.6
   beta-D-Glucose 1-phosphate ⇌ beta-D-Glucose 6-phosphate  (cytosol)
   Genes: 1598_._264_._peg_._1204 or 1598_._264_._peg_._1204

6. sucrose:phosphate alpha-D-glucosyltransferase (rxn00577_c), EC 2.4.1.7
   Phosphate + Sucrose ⇌ D-Fructose + Glucose-1-phosphate  (cytosol)
   Genes: 1598_._264_._peg_._1809

Genes: 1598_._264_._peg_._1995, 1598_._264_._peg_._1205, 1598_._264_._peg_._444, 1598_._264_._peg_._445, 1598_._264_._peg_._1204, 1598_._264_._peg_._1809